One subsystem of Path2Models BMID000000141146, a genome-scale metabolic model of Mycoplasma fermentans (strain JER): 21 reactions and 22 genes.
The model assigns no subsystems; reactions are grouped by the KEGG pathway of their KEGG reaction, so a group may be only a fragment of its pathway. Arrows are two-way because the pipeline did not curate directions.

1. UDP-glucose 4-epimerase, EC 5.1.3.2
   UDP-D-glucose(2-) <-> UDP-alpha-D-galactose  (intracellular)
   Genes: MFE_00490 or MetaCyc_GI6C_48_MONOMER

2. UDP-glucose:alpha-D-galactose-1-phosphate uridylyltransferase, EC 2.7.7.12
   alpha-D-galactose 1-phosphate(2-) + UDP-D-glucose(2-) <-> alpha-D-glucose 1-phosphate(2-) + UDP-alpha-D-galactose  (intracellular)

3. UTP:alpha-D-glucose-1-phosphate uridylyltransferase, EC 2.7.7.9
   H(+) + diphosphate(3-) + UDP-D-glucose(2-) <-> H(+) + UTP (3-) + alpha-D-glucose 1-phosphate(2-)  (intracellular)
   Genes: MFE_05250 or MetaCyc_GI6C_524_MONOMER

4. alpha-D-Glucose 1-phosphate 1,6-phosphomutase, EC 5.4.2.10, 5.4.2.2, 5.4.2.5, 5.4.2.6, 5.4.2.8
   alpha-D-glucose 6-phosphate(2-) <-> alpha-D-glucose 1-phosphate(2-)  (intracellular)
   Genes: MetaCyc_GI6C_199_MONOMER

5. UTP:N-acetyl-alpha-D-glucosamine-1-phosphate uridylyltransferase, EC 2.7.7.23
   H(+) + diphosphate(3-) + UDP-N-acetyl-alpha-D-glucosamine(2-) <-> H(+) + UTP (3-) + N-acetyl-alpha-D-glucosamine 1-phosphate(2-)  (intracellular)
   Genes: MFE_00540

6. Acetyl-CoA:D-glucosamine-1-phosphate N-acetyltransferase, EC 2.3.1.157
   H(+) + CoA + N-acetyl-alpha-D-glucosamine 1-phosphate(2-) <-> acetyl-CoA(4-) + alpha-D-glucosamine 1-phosphate(1-)  (intracellular)
   Genes: MFE_00540

7. acetyl-CoA:D-glucosamine-6-phosphate N-acetyltransferase, EC 2.3.1.4
   H(+) + CoA + N-acetyl-D-glucosamine 6-phosphate <-> acetyl-CoA(4-) + 2-ammonio-2-deoxy-D-glucopyranose 6-phosphate(1-)  (intracellular)
   Genes: MFE_03860

8. D-glucosamine-6-phosphate aminohydrolase (ketol isomerizing), EC 3.5.99.6
   H2O + 2-ammonio-2-deoxy-D-glucopyranose 6-phosphate(1-) <-> NH4(+) + beta-D-fructofuranose 6-phosphate(2-)  (intracellular)
   Genes: MFE_03850 or MFE_08300 or MetaCyc_GI6C_381_MONOMER or MetaCyc_GI6C_398_MONOMER

9. alpha-D-Glucose 6-phosphate ketol-isomerase, EC 5.3.1.9
   beta-D-fructofuranose 6-phosphate(2-) <-> alpha-D-glucose 6-phosphate(2-)  (intracellular)
   Genes: MFE_03580 or MetaCyc_GI6C_355_MONOMER or MetaCyc_GI6C_356_MONOMER

10. Protein-N(pai)-phosphohistidine:sugar N(pai)-phosphotransferase, EC 2.7.1.69
   2 H(+) + alpha-D-glucose 6-phosphate(2-) + Protein histidine <-> D-glucopyranose + Protein N(pi)-phospho-L-histidine  (intracellular)
   Genes: MFE_00450 or MFE_04320

11. Protein-N(pai)-phosphohistidine:sugar N(pai)-phosphotransferase, EC 2.7.1.69
   2 H(+) + N-acetyl-beta-muramate 6-phosphate + Protein histidine <-> N-acetylmuramate + Protein N(pi)-phospho-L-histidine  (intracellular)
   Genes: MFE_00450

12. Protein-N(pai)-phosphohistidine:sugar N(pai)-phosphotransferase, EC 2.7.1.69
   2 H(+) + N-acetyl-D-glucosamine 6-phosphate + Protein histidine <-> N-acetyl-D-glucosamine + Protein N(pi)-phospho-L-histidine  (intracellular)
   Genes: MFE_07250

13. ATP:alpha-D-glucose 6-phosphotransferase, EC 2.7.1.1, 2.7.1.2
   H(+) + alpha-D-glucose 6-phosphate(2-) + ADP <-> ATP + alpha-D-glucose  (intracellular)
   Genes: MFE_08210

14. Polyphosphate:D-glucose 6-phosphotransferase, EC 2.7.1.63
   an oligophosphate + alpha-D-glucose <-> an oligophosphate + alpha-D-glucose 6-phosphate(2-)  (intracellular)
   Genes: MFE_08210

15. L-glutamine:D-fructose-6-phosphate isomerase (deaminating), EC 2.6.1.16
   L-glutamine zwitterion + beta-D-fructofuranose 6-phosphate(2-) <-> 2-ammonio-2-deoxy-D-glucopyranose 6-phosphate(1-) + L-glutamate  (intracellular)
   Genes: MFE_03850 or MFE_08300

16. N-Acetyl-D-glucosamine-6-phosphate amidohydrolase, EC 3.5.1.25
   H2O + N-acetyl-D-glucosamine 6-phosphate <-> acetate + 2-ammonio-2-deoxy-D-glucopyranose 6-phosphate(1-)  (intracellular)
   Genes: MFE_03860 or MetaCyc_GI6C_382_MONOMER

17. D-mannose-6-phosphate aldose-ketose-isomerase, EC 5.3.1.8
   beta-D-fructofuranose 6-phosphate(2-) <-> D-mannopyranose 6-phosphate(2-)  (intracellular)

18. D-mannose 6-phosphate 1,6-phosphomutase, EC 5.4.2.8
   alpha-D-mannose 1-phosphate(2-) <-> D-mannopyranose 6-phosphate(2-)  (intracellular)
   Genes: MetaCyc_GI6C_606_MONOMER

19. N-Acetyl-D-glucosamine 6-phosphate 2-epimerase, EC 5.1.3.9
   N-acetyl-D-glucosamine 6-phosphate <-> N-acetyl-D-mannosamine-6-phosphate  (intracellular)
   Genes: MFE_04310 or MetaCyc_GI6C_427_MONOMER

20. ATP:N-acyl-D-mannosamine 6-phosphotransferase, EC 2.7.1.59, 2.7.1.60
   H(+) + N-acetyl-D-mannosamine-6-phosphate + ADP <-> ATP + N-acetyl-alpha-D-mannosamine  (intracellular)

21. GTP:alpha-D-mannose-1-phosphate guanylyltransferase, EC 2.7.7.13
   H(+) + GTP + alpha-D-mannose 1-phosphate(2-) <-> diphosphate(3-) + GDP-alpha-D-mannose  (intracellular)

Subsystem: Amino sugar and nucleotide sugar metabolism